One subsystem of AGORA2 Klebsiella pneumoniae PR04, a genome-scale metabolic model of Klebsiella pneumoniae PR04, version 2.01: 212 reactions and 84 genes (part 1 of 2).
Reactions are grouped by the subsystem they have in other AGORA2 strains.

1. 2-Acyl-1-(1-alkenyl)-sn-glycero-3-phosphate hydrolase
   2-Acyl-1-(1-Alkenyl)-Sn-Glycero-3-Phosphate + Water <=> 1-Alkenyl-2-acylglycerol + 2 proton + hydrogenphosphate  (cytoplasm)
   Genes: WP_002911505.1

2. CDPcholine:1-alkenyl-2-acylglycerol cholinephosphotransferase
   1-Alkenyl-2-acylglycerol + CDPcholine <=> Choline plasmalogen + CMP + proton  (cytoplasm)
   Genes: WP_032415205.1

3. Acetyl-CoA:1-alkyl-sn-glycero-3-phosphate 2-O-acetyltransferase
   1-alkyl-sn-glycerol 3-phosphate(1-) + Acetyl-CoA + proton <=> 2-Acetyl-1-alkyl-sn-glycero-3-phosphate + Coenzyme A  (cytoplasm)
   Genes: WP_002902981.1 or G421_RS18630

4. 14-methyl-hexa-decanoyl-ACP[acyl-carrier-protein] transferase, EC 2.3.1.180
   14-methyl-hexa-decanoyl-ACP + Coenzyme A <=> acyl carrier protein + fa12coa,Anteiso-C17:0 CoA Anteisoheptadecanoyl-CoA  (cytoplasm)
   Genes: G421_RS09115 or WP_002899289.1 or G421_RS25960
   MetaNetX MNXR53361

5. 2-methylbutanoyl-CoA[acyl-carrier-protein] transferase, EC 2.3.1.180
   2-methylbutanoyl-CoA(4-) + acyl carrier protein <=> 2-methylbutanoyl-ACP,2-methylbutyryl-ACP + Coenzyme A  (cytoplasm)
   Genes: G421_RS25960 or WP_002899289.1 or G421_RS09115
   MetaNetX MNXR53357

6. 12-methyl-tetra-decanoyl-ACP[acyl-carrier-protein] transferase, EC 2.3.1.180
   12-methyl-tetra-decanoyl-ACP + Coenzyme A <=> acyl carrier protein + fa4coa,Anteiso-C15:0 CoA Anteisopentadecanoyl-CoA  (cytoplasm)
   Genes: G421_RS09115 or G421_RS25960 or WP_002899289.1
   MetaNetX MNXR53360

7. 2-methylpropionyl-CoA[acyl-carrier-protein] transferase, EC 2.3.1.180
   acyl carrier protein + isobutyryl-CoA(4-) <=> 2-methylpropionyl-ACP,isobutyryl-ACP + Coenzyme A  (cytoplasm)
   Genes: G421_RS25960 or WP_002899289.1 or G421_RS09115
   MetaNetX MNXR53359

8. 14-methyl-pentadecanoyl-ACP[acyl-carrier-protein] transferase, EC 2.3.1.180
   14-methyl-pentadecanoyl-ACP + Coenzyme A <=> acyl carrier protein + fa6coa,Iso-C16:0 CoA Isohexadecanoyl-CoA  (cytoplasm)
   Genes: G421_RS25960 or WP_002899289.1 or G421_RS09115
   MetaNetX MNXR53365

9. 15-methyl-hexa-decanoyl-ACP[acyl-carrier-protein] transferase, EC 2.3.1.180
   15-methyl-hexa-decanoyl-ACP + Coenzyme A <=> acyl carrier protein + fa11coa, Iso-C17:0 CoA Isoheptadecanoyl-CoA  (cytoplasm)
   Genes: WP_002899289.1 or G421_RS25960 or G421_RS09115
   MetaNetX MNXR53363

10. 13-methyl-tetra-decanoyl-ACP[acyl-carrier-protein] transferase, EC 2.3.1.180
   13-methyl-tetra-decanoyl-ACP + Coenzyme A <=> acyl carrier protein + fa3coa,Iso-C15:0 CoA Isopentadecanoyl-CoA  (cytoplasm)
   Genes: WP_002899289.1 or G421_RS25960 or G421_RS09115
   MetaNetX MNXR53362

11. 12-methyl-tridecanoyl-ACP[acyl-carrier-protein] transferase, EC 2.3.1.180
   12-methyl-tridecanoyl-ACP + Coenzyme A <=> acyl carrier protein + fa1coa,Iso-C14:0 CoA Isotetradecanoyl-CoA  (cytoplasm)
   Genes: WP_002899289.1 or G421_RS25960 or G421_RS09115
   MetaNetX MNXR53364

12. 3-methylbutanoyl-CoA[acyl-carrier-protein] transferase, EC 2.3.1.180
   acyl carrier protein + Isovaleryl-CoA <=> 3-methylbutanoyl-ACP,isovaleryl-ACP + Coenzyme A  (cytoplasm)
   Genes: G421_RS09115 or G421_RS25960 or WP_002899289.1
   MetaNetX MNXR53358

13. hexadecanoyl-ACP[acyl-carrier-protein] transferase, EC 2.3.1.180
   Coenzyme A + Palmitoyl-ACP (n-C16:0ACP) <=> acyl carrier protein + Palmitoyl-CoA (n-C16:0CoA)  (cytoplasm)
   Genes: WP_002899289.1 or G421_RS25960 or G421_RS09115
   MetaNetX MNXR78083

14. stearyl-ACP[acyl-carrier-protein] transferase, EC 2.3.1.180
   Coenzyme A + Octadecanoyl-ACP (n-C18:0ACP) <=> acyl carrier protein + Stearoyl-CoA (n-C18:0CoA)  (cytoplasm)
   Genes: G421_RS25960 or WP_002899289.1 or G421_RS09115
   MetaNetX MNXR53368

15. tetradecanoyl-ACP[acyl-carrier-protein] transferase, EC 2.3.1.180
   Coenzyme A + Myristoyl-ACP (n-C14:0ACP) <=> acyl carrier protein + Tetradecanoyl-CoA (n-C14:0CoA)  (cytoplasm)
   Genes: G421_RS25960 or WP_002899289.1 or G421_RS09115
   MetaNetX MNXR53366

16. myristoyl-1-acylglycerol-3-phosphate O-acyltransferase, EC 2.3.1.51
   1-tetradecanoyl-sn-glycerol 3-phosphate + Tetradecanoyl-CoA (n-C14:0CoA) => Coenzyme A + 1,2-ditetradecanoyl-sn-glycerol 3-phosphate  (cytoplasm)
   Genes: G421_RS17380 or WP_002916826.1
   MetaNetX MNXR94333

17. CDP-diacylglycerol synthetase (n-C14:0), EC 2.7.7.41
   CTP + proton + 1,2-ditetradecanoyl-sn-glycerol 3-phosphate => CDP-1,2-ditetradecanoylglycerol + Diphosphate  (cytoplasm)
   Genes: WP_002889318.1 or G421_RS25235
   MetaNetX MNXR82152

18. CDP-Diacylglycerol pyrophostatase (n-C14:0), EC 3.6.1.26
   CDP-1,2-ditetradecanoylglycerol + Water => CMP + 2 proton + 1,2-ditetradecanoyl-sn-glycerol 3-phosphate  (cytoplasm)
   Genes: G421_RS09845
   MetaNetX MNXR81884

19. Phosphatidylglycerol synthase (n-C14:0), EC 2.7.8.5
   CDP-1,2-ditetradecanoylglycerol + Glycerol 3-phosphate => CMP + proton + Phosphatidylglycerophosphate (ditetradecanoyl, n-C14:0)  (cytoplasm)
   Genes: WP_004141115.1 or G421_RS02030
   MetaNetX MNXR69693

20. phosphatidylglycerol phosphate phosphatase (n-C14:0), EC 3.1.3.27
   Water + Phosphatidylglycerophosphate (ditetradecanoyl, n-C14:0) => Phosphatidylglycerol (ditetradecanoyl, n-C14:0) + hydrogenphosphate  (cytoplasm)
   Genes: WP_004178738.1 or G421_RS04160 or WP_038807831.1 or G421_RS10530
   MetaNetX MNXR94243

21. myristoyl-cardiolipin synthase, EC 2.7.8.-
   2 Phosphatidylglycerol (ditetradecanoyl, n-C14:0) <=> cardiolipin (tetratetradecanoyl, n-C14:0) + Glycerol  (cytoplasm)
   Genes: G421_RS19265
   MetaNetX MNXR94338

22. palmitoyl-cardiolipin synthase, EC 2.7.8.-
   2 Phosphatidylglycerol (dihexadecanoyl, n-C16:0) <=> cardiolipin (tetrahexadecanoyl, n-C16:0) + Glycerol  (cytoplasm)
   Genes: G421_RS19265
   MetaNetX MNXR80553

23. stearoyl-cardiolipin synthase, EC 2.7.8.-
   2 Phosphatidylglycerol (dioctadecanoyl, n-C18:0) <=> cardiolipin (tetraoctadecanoyl, n-C18:0) + Glycerol  (cytoplasm)
   Genes: G421_RS19265
   MetaNetX MNXR80555

24. anteisopentadecanoyl-cardiolipin synthase, EC 2.7.8.-
   2 Phosphatidylglycerol (12-methyl-tetradecanoyl, anteiso-C15) <=> cardiolipin (12-methyl-tetradecanoyl, anteiso-C15) + Glycerol  (cytoplasm)
   Genes: G421_RS19265
   MetaNetX MNXR80560

25. anteisoheptadecanoyl-cardiolipin synthase, EC 2.7.8.-
   2 Phosphatidylglycerol (14-methyl-hexadecanoyl, anteiso-C17) <=> cardiolipin (14-methyl-hexadecanoyl, anteiso-C17) + Glycerol  (cytoplasm)
   Genes: G421_RS19265
   MetaNetX MNXR80557

26. isotetradecanoyl-cardiolipin synthase, EC 2.7.8.-
   2 Phosphatidylglycerol (12-methyltridecanoyl, iso-C14) <=> cardiolipin (12-methyl-tridecanoyl, iso-C14) + Glycerol  (cytoplasm)
   Genes: G421_RS19265
   MetaNetX MNXR80558

27. isopentadecanoyl-cardiolipin synthase, EC 2.7.8.-
   2 Phosphatidylglycerol (13-methyltetradecanoyl, iso-C15) <=> cardiolipin (13-methyl-tetradecanoyl, iso-C15) + Glycerol  (cytoplasm)
   Genes: G421_RS19265
   MetaNetX MNXR80559

28. isohexadecanoyl-cardiolipin synthase, EC 2.7.8.-
   2 Phosphatidylglycerol (14-methylpentadecanoyl, iso-C16) <=> cardiolipin (14-methyl-pentadecanoyl, iso-C16) + Glycerol  (cytoplasm)
   Genes: G421_RS19265
   MetaNetX MNXR80561

29. isoheptadecanoyl-cardiolipin synthase, EC 2.7.8.-
   2 Phosphatidylglycerol (15-methyl-hexadecanoyl, iso-C17) <=> cardiolipin (15-methyl-hexadecanoyl, iso-C17) + Glycerol  (cytoplasm)
   Genes: G421_RS19265
   MetaNetX MNXR80556

30. Glycerol dehydratase, EC 4.2.1.30
   Glycerol => 3-Hydroxypropanal + Water  (cytoplasm)
   Genes: WP_020804181.1 or WP_002917670.1
   MetaNetX MNXR70808

31. Glycerol dehydrogenase, EC 1.1.1.6
   Glycerol + Nicotinamide adenine dinucleotide => glycerone + proton + Nicotinamide adenine dinucleotide - reduced  (cytoplasm)
   Genes: G421_RS21250 or WP_002917681.1 or G421_RS02795 or G421_RS27160 or G421_RS27160 or G421_RS02795 or WP_002917681.1 or G421_RS21250
   MetaNetX MNXR69172

32. dihydroxyacetone kinase, EC 2.7.1.29
   ATP + glycerone => ADP + Dihydroxyacetone phosphate + proton  (cytoplasm)
   Genes: G421_RS02820
   MetaNetX MNXR1537

33. Alkaline Phosphatase, EC 3.1.3.1
   Dihydroxyacetone phosphate + Water => glycerone + hydrogenphosphate  (cytoplasm)
   Genes: WP_004213051.1 or WP_004143408.1 or G421_RS04385 or WP_002902516.1 or WP_038807586.1 or WP_004176742.1 or WP_004151530.1
   MetaNetX MNXR662

34. Glycerol-3-Phosphate Dehydrogenase (NAD), EC 1.1.1.94
   Glycerol 3-phosphate + Nicotinamide adenine dinucleotide <=> Dihydroxyacetone phosphate + proton + Nicotinamide adenine dinucleotide - reduced  (cytoplasm)
   Genes: G421_RS09560 or G421_RS09560
   MetaNetX MNXR2438

35. Acyl-CoA:glycerone-phosphate O-acyltransferase
   Acyl coenzyme A + Dihydroxyacetone phosphate <=> 1-acylglycerone 3-phosphate(2-) + Coenzyme A + proton  (cytoplasm)
   Genes: G421_RS08235 or WP_004146576.1

36. Glycerol hydro-lyase, EC 4.2.1.30
   Glycerol <=> Water + (S)-lactaldehyde  (cytoplasm)
   Genes: WP_020804181.1 or WP_002917670.1
   MetaNetX MNXR73724

37. Glycerol Kinase, EC 2.7.1.30
   ATP + Glycerol => ADP + Glycerol 3-phosphate + proton  (cytoplasm)
   Genes: WP_002922944.1 or G421_RS09865
   Rhea 21647; KEGG R00847; MetaNetX MNXR100348

38. glycerol-3-phosphate acyltransferase (C12:0), EC 2.3.1.15
   Dodecanoyl-ACP (n-C12:0ACP) + Glycerol 3-phosphate => 1-acyl-sn-glycerol 3-phosphate(2-) + acyl carrier protein  (cytoplasm)
   Genes: WP_004144530.1 or (G421_RS17235 and G421_RS09125)
   MetaNetX MNXR55513

39. 1-tetradecanoyl-sn-glycerol 3-phosphate O-acyltransferase (n-C12:0), EC 2.3.1.51
   1-acyl-sn-glycerol 3-phosphate(2-) + Dodecanoyl-ACP (n-C12:0ACP) => acyl carrier protein + 1,2-didodecanoyl-sn-glycerol 3-phosphate  (cytoplasm)
   Genes: G421_RS17380 or WP_002916826.1
   MetaNetX MNXR68311

40. CDP-diacylglycerol synthetase (n-C12:0), EC 2.7.7.41
   CTP + proton + 1,2-didodecanoyl-sn-glycerol 3-phosphate => CDP-1,2-didodecanoylglycerol + Diphosphate  (cytoplasm)
   Genes: G421_RS25235 or WP_002889318.1
   MetaNetX MNXR68647

41. CDP-Diacylglycerol pyrophostatase (n-C12:0), EC 3.6.1.26
   CDP-1,2-didodecanoylglycerol + Water => CMP + 2 proton + 1,2-didodecanoyl-sn-glycerol 3-phosphate  (cytoplasm)
   Genes: G421_RS09845
   MetaNetX MNXR68488

42. Phosphatidylglycerol synthase (n-C12:0), EC 2.7.8.5
   CDP-1,2-didodecanoylglycerol + Glycerol 3-phosphate => CMP + proton + Phosphatidylglycerophosphate (didodecanoyl, n-C12:0)  (cytoplasm)
   Genes: G421_RS02030 or WP_004141115.1
   MetaNetX MNXR69692

43. phosphatidylglycerol phosphate phosphatase (n-C14:0), EC 3.1.3.27
   Water + Phosphatidylglycerophosphate (didodecanoyl, n-C12:0) => Phosphatidylglycerol (didodecanoyl, n-C12:0) + hydrogenphosphate  (cytoplasm)
   Genes: G421_RS04160 or WP_004178738.1 or G421_RS10530 or WP_038807831.1
   MetaNetX MNXR69680

44. Phosphatidylserine syntase (n-C12:0), EC 2.7.8.8
   CDP-1,2-didodecanoylglycerol + L-serine => CMP + proton + phosphatidylserine (didodecanoyl, n-C12:0)  (cytoplasm)
   Genes: G421_RS18175
   MetaNetX MNXR69812

45. Phosphatidylserine decarboxylase (n-C12:0), EC 4.1.1.65
   proton + phosphatidylserine (didodecanoyl, n-C12:0) => Carbon dioxide + phosphatidylethanolamine (didodecanoyl, n-C12:0)  (cytoplasm)
   Genes: G421_RS11115
   MetaNetX MNXR84034

46. Lysophospholipase L1 (2-acylglycerophosphotidate, n-C12:0), EC 3.1.1.5
   1-acyl-sn-glycerol 3-phosphate(2-) + Water => laurate + Glycerol 3-phosphate + proton  (cytoplasm)
   Genes: G421_RS20270 or WP_002883412.1
   MetaNetX MNXR3269

47. glycerol-3-phosphate acyltransferase (C14:0), EC 2.3.1.15
   Glycerol 3-phosphate + Myristoyl-ACP (n-C14:0ACP) => 1-tetradecanoyl-sn-glycerol 3-phosphate + acyl carrier protein  (cytoplasm)
   Genes: WP_004144530.1 or (G421_RS17235 and G421_RS09125)
   MetaNetX MNXR69065

48. 1-tetradecanoyl-sn-glycerol 3-phosphate O-acyltransferase (n-C14:0), EC 2.3.1.51
   1-tetradecanoyl-sn-glycerol 3-phosphate + Myristoyl-ACP (n-C14:0ACP) => acyl carrier protein + 1,2-ditetradecanoyl-sn-glycerol 3-phosphate  (cytoplasm)
   Genes: WP_002916826.1 or G421_RS17380
   MetaNetX MNXR81582

49. Lysophospholipase L1 (2-acylglycerophosphotidate, n-C14:0), EC 3.1.1.5
   1-tetradecanoyl-sn-glycerol 3-phosphate + Water => Glycerol 3-phosphate + proton + tetradecanoate (n-C14:0)  (cytoplasm)
   Genes: G421_RS20270 or WP_002883412.1
   MetaNetX MNXR3270

50. glycerol-3-phosphate acyltransferase (C14:1), EC 2.3.1.15
   Glycerol 3-phosphate + cis-tetradec-7-enoyl-[acyl-carrier protein] (n-C14:1) => 1-tetradec-7-enoyl-sn-glycerol 3-phosphate + acyl carrier protein  (cytoplasm)
   Genes: WP_004144530.1 or (G421_RS17235 and G421_RS09125)
   MetaNetX MNXR69066

51. 1-tetradec-7-enoyl-sn-glycerol 3-phosphate O-acyltransferase (n-C14:1), EC 2.3.1.51
   1-tetradec-7-enoyl-sn-glycerol 3-phosphate + cis-tetradec-7-enoyl-[acyl-carrier protein] (n-C14:1) => acyl carrier protein + 1,2-ditetradec-7-enoyl-sn-glycerol 3-phosphate  (cytoplasm)
   Genes: G421_RS17380 or WP_002916826.1
   MetaNetX MNXR68313

52. CDP-diacylglycerol synthetase (n-C14:1), EC 2.7.7.41
   CTP + proton + 1,2-ditetradec-7-enoyl-sn-glycerol 3-phosphate => CDP-1,2-ditetradec-7-enoylglycerol + Diphosphate  (cytoplasm)
   Genes: WP_002889318.1 or G421_RS25235
   MetaNetX MNXR68649

53. CDP-Diacylglycerol pyrophostatase (n-C14:1), EC 3.6.1.26
   CDP-1,2-ditetradec-7-enoylglycerol + Water => CMP + 2 proton + 1,2-ditetradec-7-enoyl-sn-glycerol 3-phosphate  (cytoplasm)
   Genes: G421_RS09845
   MetaNetX MNXR68490

54. Phosphatidylglycerol synthase (n-C14:1), EC 2.7.8.5
   CDP-1,2-ditetradec-7-enoylglycerol + Glycerol 3-phosphate => CMP + proton + Phosphatidylglycerophosphate (ditetradec-7-enoyl, n-C14:1)  (cytoplasm)
   Genes: WP_004141115.1 or G421_RS02030
   MetaNetX MNXR69694

55. phosphatidylglycerol phosphate phosphatase (n-C14:1), EC 3.1.3.27
   Water + Phosphatidylglycerophosphate (ditetradec-7-enoyl, n-C14:1) => Phosphatidylglycerol (ditetradec-7-enoyl, n-C14:1) + hydrogenphosphate  (cytoplasm)
   Genes: G421_RS04160 or WP_004178738.1 or WP_038807831.1 or G421_RS10530
   MetaNetX MNXR94244

56. Phosphatidylserine syntase (n-C14:1), EC 2.7.8.8
   CDP-1,2-ditetradec-7-enoylglycerol + L-serine => CMP + proton + phosphatidylserine (ditetradec-7-enoyl, n-C14:1)  (cytoplasm)
   Genes: G421_RS18175
   MetaNetX MNXR69814

57. Phosphatidylserine decarboxylase (n-C14:1), EC 4.1.1.65
   proton + phosphatidylserine (ditetradec-7-enoyl, n-C14:1) => Carbon dioxide + phosphatidylethanolamine (ditetradec-7-enoyl, n-C14:1)  (cytoplasm)
   Genes: G421_RS11115
   MetaNetX MNXR94266

58. Lysophospholipase L1 (2-acylglycerophosphotidate, n-C14:1), EC 3.1.1.5
   1-tetradec-7-enoyl-sn-glycerol 3-phosphate + Water => Glycerol 3-phosphate + proton + tetradecenoate (n-C14:1)  (cytoplasm)
   Genes: WP_002883412.1 or G421_RS20270
   MetaNetX MNXR69333

59. glycerol-3-phosphate acyltransferase (C16:0), EC 2.3.1.15
   Glycerol 3-phosphate + Palmitoyl-ACP (n-C16:0ACP) => 1-hexadecanoyl-sn-glycerol 3-phosphate + acyl carrier protein  (cytoplasm)
   Genes: WP_004144530.1 or (G421_RS17235 and G421_RS09125)
   MetaNetX MNXR69067

60. palmitoyl-1-acylglycerol-3-phosphate O-acyltransferase, EC 2.3.1.51
   1-hexadecanoyl-sn-glycerol 3-phosphate + Palmitoyl-CoA (n-C16:0CoA) => Coenzyme A + 1,2-dihexadecanoyl-sn-glycerol 3-phosphate  (cytoplasm)
   Genes: G421_RS17380 or WP_002916826.1
   MetaNetX MNXR94332

61. CDP-diacylglycerol synthetase (n-C16:0), EC 2.7.7.41
   CTP + proton + 1,2-dihexadecanoyl-sn-glycerol 3-phosphate => CDP-1,2-dihexadecanoylglycerol + Diphosphate  (cytoplasm)
   Genes: WP_002889318.1 or G421_RS25235
   MetaNetX MNXR82153

62. CDP-Diacylglycerol pyrophostatase (n-C16:0), EC 3.6.1.26
   CDP-1,2-dihexadecanoylglycerol + Water => CMP + 2 proton + 1,2-dihexadecanoyl-sn-glycerol 3-phosphate  (cytoplasm)
   Genes: G421_RS09845
   MetaNetX MNXR81885

63. Phosphatidylglycerol synthase (n-C16:0), EC 2.7.8.5
   CDP-1,2-dihexadecanoylglycerol + Glycerol 3-phosphate => CMP + proton + Phosphatidylglycerophosphate (dihexadecanoyl, n-C16:0)  (cytoplasm)
   Genes: G421_RS02030 or WP_004141115.1
   MetaNetX MNXR69695

64. phosphatidylglycerol phosphate phosphatase (n-C16:0), EC 3.1.3.27
   Water + Phosphatidylglycerophosphate (dihexadecanoyl, n-C16:0) => Phosphatidylglycerol (dihexadecanoyl, n-C16:0) + hydrogenphosphate  (cytoplasm)
   Genes: G421_RS04160 or WP_004178738.1 or G421_RS10530 or WP_038807831.1
   MetaNetX MNXR69683

65. Phosphatidylserine syntase (n-C16:0), EC 2.7.8.8
   CDP-1,2-dihexadecanoylglycerol + L-serine => CMP + proton + phosphatidylserine (dihexadecanoyl, n-C16:0)  (cytoplasm)
   Genes: G421_RS18175
   MetaNetX MNXR69815

66. Phosphatidylserine decarboxylase (n-C16:0), EC 4.1.1.65
   proton + phosphatidylserine (dihexadecanoyl, n-C16:0) => Carbon dioxide + phosphatidylethanolamine (dihexadecanoyl, n-C16:0)  (cytoplasm)
   Genes: G421_RS11115
   MetaNetX MNXR69804

67. 1-hexadecanoyl-sn-glycerol 3-phosphate O-acyltransferase (n-C16:0), EC 2.3.1.51
   1-hexadecanoyl-sn-glycerol 3-phosphate + Palmitoyl-ACP (n-C16:0ACP) => acyl carrier protein + 1,2-dihexadecanoyl-sn-glycerol 3-phosphate  (cytoplasm)
   Genes: G421_RS17380 or WP_002916826.1
   MetaNetX MNXR81583

68. Lysophospholipase L1 (2-acylglycerophosphotidate, n-C16:0), EC 3.1.1.5
   1-hexadecanoyl-sn-glycerol 3-phosphate + Water => Glycerol 3-phosphate + proton + Hexadecanoate (n-C16:0)  (cytoplasm)
   Genes: WP_002883412.1 or G421_RS20270
   MetaNetX MNXR69334

69. glycerol-3-phosphate acyltransferase (C16:1), EC 2.3.1.15
   Glycerol 3-phosphate + cis-hexadec-9-enoyl-[acyl-carrier protein] (n-C16:1) => 1-hexadec-9-enoyl-sn-glycerol 3-phosphate + acyl carrier protein  (cytoplasm)
   Genes: WP_004144530.1 or (G421_RS17235 and G421_RS09125)
   MetaNetX MNXR82925

70. 1-hexadec-7-enoyl-sn-glycerol 3-phosphate O-acyltransferase (n-C16:1), EC 2.3.1.51
   1-hexadec-9-enoyl-sn-glycerol 3-phosphate + cis-hexadec-9-enoyl-[acyl-carrier protein] (n-C16:1) => acyl carrier protein + 1,2-dihexadec-9-enoyl-sn-glycerol 3-phosphate  (cytoplasm)
   Genes: WP_002916826.1 or G421_RS17380
   MetaNetX MNXR81585

71. CDP-diacylglycerol synthetase (n-C16:1), EC 2.7.7.41
   CTP + proton + 1,2-dihexadec-9-enoyl-sn-glycerol 3-phosphate => CDP-1,2-dihexadec-9-enoylglycerol + Diphosphate  (cytoplasm)
   Genes: WP_002889318.1 or G421_RS25235
   MetaNetX MNXR68652

72. CDP-Diacylglycerol pyrophostatase (n-C16:1), EC 3.6.1.26
   CDP-1,2-dihexadec-9-enoylglycerol + Water => CMP + 2 proton + 1,2-dihexadec-9-enoyl-sn-glycerol 3-phosphate  (cytoplasm)
   Genes: G421_RS09845
   MetaNetX MNXR68493

73. Phosphatidylglycerol synthase (n-C16:1), EC 2.7.8.5
   CDP-1,2-dihexadec-9-enoylglycerol + Glycerol 3-phosphate => CMP + proton + Phosphatidylglycerophosphate (dihexadec-9-enoyl, n-C16:1)  (cytoplasm)
   Genes: G421_RS02030 or WP_004141115.1
   MetaNetX MNXR69697

74. phosphatidylglycerol phosphate phosphatase (n-C16:1), EC 3.1.3.27
   Water + Phosphatidylglycerophosphate (dihexadec-9-enoyl, n-C16:1) => Phosphatidylglycerol (dihexadec-9-enoyl, n-C16:1) + hydrogenphosphate  (cytoplasm)
   Genes: G421_RS04160 or WP_004178738.1 or G421_RS10530 or WP_038807831.1
   MetaNetX MNXR69685

75. Phosphatidylserine syntase (n-C16:1), EC 2.7.8.8
   CDP-1,2-dihexadec-9-enoylglycerol + L-serine => CMP + proton + phosphatidylserine (dihexadec-9-enoyl, n-C16:1)  (cytoplasm)
   Genes: G421_RS18175
   MetaNetX MNXR69816

76. Phosphatidylserine decarboxylase (n-C16:1), EC 4.1.1.65
   proton + phosphatidylserine (dihexadec-9-enoyl, n-C16:1) => Carbon dioxide + phosphatidylethanolamine (dihexadec-9enoyl, n-C16:1)  (cytoplasm)
   Genes: G421_RS11115
   MetaNetX MNXR84036

77. Lysophospholipase L1 (2-acylglycerophosphotidate, n-C16:1), EC 3.1.1.5
   1-hexadec-9-enoyl-sn-glycerol 3-phosphate + Water => Glycerol 3-phosphate + proton + Hexadecenoate (n-C16:1)  (cytoplasm)
   Genes: G421_RS20270 or WP_002883412.1
   MetaNetX MNXR80380

78. glycerol-3-phosphate acyltransferase (C18:0), EC 2.3.1.15
   Glycerol 3-phosphate + Octadecanoyl-ACP (n-C18:0ACP) => 1-octadecanoyl-sn-glycerol 3-phosphate + acyl carrier protein  (cytoplasm)
   Genes: WP_004144530.1 or (G421_RS09125 and G421_RS17235)
   MetaNetX MNXR82926

79. stearoyl-1-acylglycerol-3-phosphate O-acyltransferase, EC 2.3.1.51
   1-octadecanoyl-sn-glycerol 3-phosphate + Stearoyl-CoA (n-C18:0CoA) => Coenzyme A + 1,2-dioctadecanoyl-sn-glycerol 3-phosphate  (cytoplasm)
   Genes: WP_002916826.1 or G421_RS17380
   MetaNetX MNXR94334

80. CDP-diacylglycerol synthetase (n-C18:0), EC 2.7.7.41
   CTP + proton + 1,2-dioctadecanoyl-sn-glycerol 3-phosphate => CDP-1,2-dioctadecanoylglycerol + Diphosphate  (cytoplasm)
   Genes: G421_RS25235 or WP_002889318.1
   MetaNetX MNXR82154

81. CDP-Diacylglycerol pyrophostatase (n-C18:0), EC 3.6.1.26
   CDP-1,2-dioctadecanoylglycerol + Water => CMP + 2 proton + 1,2-dioctadecanoyl-sn-glycerol 3-phosphate  (cytoplasm)
   Genes: G421_RS09845
   MetaNetX MNXR81886

82. Phosphatidylglycerol synthase (n-C18:0), EC 2.7.8.5
   CDP-1,2-dioctadecanoylglycerol + Glycerol 3-phosphate => CMP + proton + Phosphatidylglycerophosphate (dioctadecanoyl, n-C18:0)  (cytoplasm)
   Genes: G421_RS02030 or WP_004141115.1
   MetaNetX MNXR69698

83. phosphatidylglycerol phosphate phosphatase (n-C18:0), EC 3.1.3.27
   Water + Phosphatidylglycerophosphate (dioctadecanoyl, n-C18:0) => Phosphatidylglycerol (dioctadecanoyl, n-C18:0) + hydrogenphosphate  (cytoplasm)
   Genes: WP_004178738.1 or G421_RS04160 or WP_038807831.1 or G421_RS10530
   MetaNetX MNXR69686

84. Phosphatidylserine syntase (n-C18:0), EC 2.7.8.8
   CDP-1,2-dioctadecanoylglycerol + L-serine => CMP + proton + phosphatidylserine (dioctadecanoyl, n-C18:0)  (cytoplasm)
   Genes: G421_RS18175
   MetaNetX MNXR69817

85. Phosphatidylserine decarboxylase (n-C18:0), EC 4.1.1.65
   proton + phosphatidylserine (dioctadecanoyl, n-C18:0) => Carbon dioxide + phosphatidylethanolamine (dioctadecanoyl, n-C18:0)  (cytoplasm)
   Genes: G421_RS11115
   MetaNetX MNXR69806

86. 1-octadecanoyl-sn-glycerol 3-phosphate O-acyltransferase (n-C18:0), EC 2.3.1.51
   1-octadecanoyl-sn-glycerol 3-phosphate + Octadecanoyl-ACP (n-C18:0ACP) => acyl carrier protein + 1,2-dioctadecanoyl-sn-glycerol 3-phosphate  (cytoplasm)
   Genes: G421_RS17380 or WP_002916826.1
   MetaNetX MNXR81586

87. Lysophospholipase L1 (2-acylglycerophosphotidate, n-C18:0), EC 3.1.1.5
   1-octadecanoyl-sn-glycerol 3-phosphate + Water => Glycerol 3-phosphate + proton + octadecanoate (n-C18:0)  (cytoplasm)
   Genes: G421_RS20270 or WP_002883412.1
   MetaNetX MNXR69336

88. glycerol-3-phosphate acyltransferase (C18:1), EC 2.3.1.15
   Glycerol 3-phosphate + cis-octadec-11-enoyl-[acyl-carrier protein] (n-C18:1) => 1-octadec-11-enoyl-sn-glycerol 3-phosphate + acyl carrier protein  (cytoplasm)
   Genes: WP_004144530.1 or (G421_RS09125 and G421_RS17235)
   MetaNetX MNXR82928

89. 1-octadec-7-enoyl-sn-glycerol 3-phosphate O-acyltransferase (n-C18:1), EC 2.3.1.51
   1-octadec-11-enoyl-sn-glycerol 3-phosphate + cis-octadec-11-enoyl-[acyl-carrier protein] (n-C18:1) => acyl carrier protein + 1,2-dioctadec-11-enoyl-sn-glycerol 3-phosphate  (cytoplasm)
   Genes: G421_RS17380 or WP_002916826.1
   MetaNetX MNXR81588

90. CDP-diacylglycerol synthetase (n-C18:1), EC 2.7.7.41
   CTP + proton + 1,2-dioctadec-11-enoyl-sn-glycerol 3-phosphate => CDP-1,2-dioctadec-11-enoylglycerol + Diphosphate  (cytoplasm)
   Genes: WP_002889318.1 or G421_RS25235
   MetaNetX MNXR68654

91. CDP-Diacylglycerol pyrophostatase (n-C18:1), EC 3.6.1.26
   CDP-1,2-dioctadec-11-enoylglycerol + Water => CMP + 2 proton + 1,2-dioctadec-11-enoyl-sn-glycerol 3-phosphate  (cytoplasm)
   Genes: G421_RS09845
   MetaNetX MNXR68495

92. Phosphatidylglycerol synthase (n-C18:1), EC 2.7.8.5
   CDP-1,2-dioctadec-11-enoylglycerol + Glycerol 3-phosphate => CMP + proton + Phosphatidylglycerophosphate (dioctadec-11-enoyl, n-C18:1)  (cytoplasm)
   Genes: WP_004141115.1 or G421_RS02030
   MetaNetX MNXR69699

93. phosphatidylglycerol phosphate phosphatase (n-C18:1), EC 3.1.3.27
   Water + Phosphatidylglycerophosphate (dioctadec-11-enoyl, n-C18:1) => Phosphatidylglycerol (dioctadec-11-enoyl, n-C18:1) + hydrogenphosphate  (cytoplasm)
   Genes: WP_004178738.1 or G421_RS04160 or WP_038807831.1 or G421_RS10530
   MetaNetX MNXR69687

94. Phosphatidylserine syntase (n-C18:1), EC 2.7.8.8
   CDP-1,2-dioctadec-11-enoylglycerol + L-serine => CMP + proton + phosphatidylserine (dioctadec-11-enoyl, n-C18:1)  (cytoplasm)
   Genes: G421_RS18175
   MetaNetX MNXR69818

95. Phosphatidylserine decarboxylase (n-C18:1), EC 4.1.1.65
   proton + phosphatidylserine (dioctadec-11-enoyl, n-C18:1) => Carbon dioxide + phosphatidylethanolamine (dioctadec-11-enoyl, n-C18:1)  (cytoplasm)
   Genes: G421_RS11115
   MetaNetX MNXR69807

96. Lysophospholipase L1 (2-acylglycerophosphotidate, n-C18:1), EC 3.1.1.5
   1-octadec-11-enoyl-sn-glycerol 3-phosphate + Water => Glycerol 3-phosphate + proton + octadecenoate (n-C18:1)  (cytoplasm)
   Genes: WP_002883412.1 or G421_RS20270
   MetaNetX MNXR69337

97. anteisopentadecanoyl-glycerol-3-phosphate O-acyltransferase, EC 2.3.1.15
   fa4coa,Anteiso-C15:0 CoA Anteisopentadecanoyl-CoA + Glycerol 3-phosphate + proton => 1-anteisopentadecanoyl-sn-glycerol 3-phosphate (12-methyl-tetradecanoyl, anteiso-C15) + Coenzyme A  (cytoplasm)
   Genes: WP_004144530.1 or (G421_RS17235 and G421_RS09125)
   MetaNetX MNXR28666

98. anteisopentadecanoyl-1-acylglycerol-3-phosphate O-acyltransferase, EC 2.3.1.51
   1-anteisopentadecanoyl-sn-glycerol 3-phosphate (12-methyl-tetradecanoyl, anteiso-C15) + fa4coa,Anteiso-C15:0 CoA Anteisopentadecanoyl-CoA => Coenzyme A + proton + 1,2-dianteisopentadecanoyl-sn-glycerol 3-phosphate (12-methyl-tetradecanoyl, anteiso-C15)  (cytoplasm)
   Genes: G421_RS17380 or WP_002916826.1
   MetaNetX MNXR28675

99. anteisopentadecanoyl-phosphatidate cytidylyltransferase, EC 2.7.7.41
   CTP + proton + 1,2-dianteisopentadecanoyl-sn-glycerol 3-phosphate (12-methyl-tetradecanoyl, anteiso-C15) => CDP-1,2-dianteisopentadecanoylglycerol (12-methyl-tetradecanoyl, anteiso-C15) + Diphosphate  (cytoplasm)
   Genes: WP_002889318.1 or G421_RS25235
   MetaNetX MNXR80505

100. anteisopentadecanoyl-CDPdiacylglycerolsn-glycerol-3-phosphate 3-phosphatidyltransferase, EC 2.7.8.5
   CDP-1,2-dianteisopentadecanoylglycerol (12-methyl-tetradecanoyl, anteiso-C15) + Glycerol 3-phosphate => CMP + proton + Phosphatidylglycerophosphate (12-methyl-tetradecanoyl, anteiso-C15)  (cytoplasm)
   Genes: WP_004141115.1 or G421_RS02030
   MetaNetX MNXR28720

101. anteisopentadecanoyl-Phosphatidylglycerophosphate phosphohydrolase, EC 3.1.3.27
   Water + Phosphatidylglycerophosphate (12-methyl-tetradecanoyl, anteiso-C15) => Phosphatidylglycerol (12-methyl-tetradecanoyl, anteiso-C15) + hydrogenphosphate  (cytoplasm)
   Genes: WP_004178738.1 or G421_RS04160 or G421_RS10530 or WP_038807831.1
   MetaNetX MNXR28726

102. anteisopentadecanoyl-CDPdiacylglycerol-serine O-phosphatidyltransferase, EC 2.7.8.8
   CDP-1,2-dianteisopentadecanoylglycerol (12-methyl-tetradecanoyl, anteiso-C15) + L-serine => CMP + proton + Phosphatidylserine (12-methyl-tetradecanoyl, anteiso-C15)  (cytoplasm)
   Genes: G421_RS18175
   MetaNetX MNXR28687

103. anteisopentadecanoyl-phosphatidylserine decarboxylase, EC 4.1.1.65
   proton + Phosphatidylserine (12-methyl-tetradecanoyl, anteiso-C15) => Carbon dioxide + Phosphatidylethanolamine (12-methyl-tetradecanoyl, anteiso-C15)  (cytoplasm)
   Genes: G421_RS11115
   MetaNetX MNXR28693

104. anteisoheptadecanoyl-glycerol-3-phosphate O-acyltransferase, EC 2.3.1.15
   fa12coa,Anteiso-C17:0 CoA Anteisoheptadecanoyl-CoA + Glycerol 3-phosphate => 1-anteisoheptadecanoyl-sn-glycerol 3-phosphate (14-methyl-hexadecanoyl, anteiso-C17) + Coenzyme A  (cytoplasm)
   Genes: WP_004144530.1 or (G421_RS09125 and G421_RS17235)
   MetaNetX MNXR28663

105. anteisoheptadecanoyl-1-acylglycerol-3-phosphate O-acyltransferase, EC 2.3.1.51
   1-anteisoheptadecanoyl-sn-glycerol 3-phosphate (14-methyl-hexadecanoyl, anteiso-C17) + fa12coa,Anteiso-C17:0 CoA Anteisoheptadecanoyl-CoA => Coenzyme A + 1,2-dianteisoheptadecanoyl-sn-glycerol 3-phosphate (14-methyl-hexadecanoyl, anteiso-C17)  (cytoplasm)
   Genes: WP_002916826.1 or G421_RS17380
   MetaNetX MNXR28671

106. anteisoheptadecanoyl-phosphatidate cytidylyltransferase, EC 2.7.7.41
   CTP + proton + 1,2-dianteisoheptadecanoyl-sn-glycerol 3-phosphate (14-methyl-hexadecanoyl, anteiso-C17) => CDP-1,2-dianteisoheptadecanoylglycerol (14-methyl-hexadecanoyl, anteiso-C17) + Diphosphate  (cytoplasm)
   Genes: G421_RS25235 or WP_002889318.1
   MetaNetX MNXR80502

107. anteisoheptadecanoyl-CDPdiacylglycerolsn-glycerol-3-phosphate 3-phosphatidyltransferase, EC 2.7.8.5
   CDP-1,2-dianteisoheptadecanoylglycerol (14-methyl-hexadecanoyl, anteiso-C17) + Glycerol 3-phosphate => CMP + proton + Phosphatidylglycerophosphate (14-methyl-hexadecanoyl, anteiso-C17)  (cytoplasm)
   Genes: G421_RS02030 or WP_004141115.1
   MetaNetX MNXR28717

108. anteisoheptadecanoyl-Phosphatidylglycerophosphate phosphohydrolase, EC 3.1.3.27
   Water + Phosphatidylglycerophosphate (14-methyl-hexadecanoyl, anteiso-C17) => Phosphatidylglycerol (14-methyl-hexadecanoyl, anteiso-C17) + hydrogenphosphate  (cytoplasm)
   Genes: G421_RS04160 or WP_004178738.1 or G421_RS10530 or WP_038807831.1
   MetaNetX MNXR28723

109. anteisoheptadecanoyl-CDPdiacylglycerol-serine O-phosphatidyltransferase, EC 2.7.8.8
   CDP-1,2-dianteisoheptadecanoylglycerol (14-methyl-hexadecanoyl, anteiso-C17) + L-serine => CMP + proton + Phosphatidylserine (14-methyl-hexadecanoyl, anteiso-C17)  (cytoplasm)
   Genes: G421_RS18175
   MetaNetX MNXR28684

Subsystem: Glycerophospholipid metabolism